Pentose phosphate pathway in Escherichia coli 2735000
Subsystem of AGORA2 Escherichia coli 2735000, a genome-scale metabolic model of Escherichia coli 2735000, version 2.01. It holds 30 reactions and 40 genes.

1. 5-dehydro-D-gluconate reductase (5DGLCNR), EC 1.1.1.69
   5-Dehydro-D-gluconate + H+ + NADPH <=> D-gluconate + NADP+  (cytosol)
   MetaNetX MNXR7181

2. gluconokinase (GNK), EC 2.7.1.12
   ATP + D-gluconate => 6-Phospho-D-gluconate + ADP + H+  (cytosol)
   Genes: (EC2735000_RS19325 or WP_000108329.1) or (EC2735000_RS19325 or WP_000108329.1)
   Rhea 19436; KEGG R01737; MetaNetX MNXR100390

3. 6-phosphogluconate dehydratase (EDD), EC 4.2.1.12
   6-Phospho-D-gluconate => 2-Dehydro-3-deoxy-D-gluconate 6-phosphate + H2O  (cytosol)
   Genes: 1116008.3.2003_2.peg
   MetaNetX MNXR1874

4. 2-dehydro-3-deoxy-phosphogluconate aldolase (EDA), EC 4.1.2.14
   2-Dehydro-3-deoxy-D-gluconate 6-phosphate => Glyceraldehyde 3-phosphate + Pyruvate  (cytosol)

5. 2-Deoxy-D-ribose-5-phosphate acetaldehyde-lyase (DRPAr), EC 4.1.2.4
   2-deoxy-D-ribose 5-phosphate(2-) <=> Acetaldehyde + Glyceraldehyde 3-phosphate  (cytosol)
   Genes: EC2735000_RS24550
   MetaNetX MNXR50871

6. Transaldolase (TALA), EC 2.2.1.2
   Glyceraldehyde 3-phosphate + Sedoheptulose 7-phosphate <=> D-Erythrose 4-phosphate + D-Fructose 6-phosphate  (cytosol)
   Genes: 1116008.3.2609_41.peg or 1116008.3.3_41.peg
   KEGG R01827; MetaNetX MNXR104715

7. Sedoheptulose 1,7-bisphosphate D-glyceraldehyde-3-phosphate-lyase (FBA3), EC 4.1.2.13
   Sedoheptulose 1,7-bisphosphate <=> Dihydroxyacetone phosphate + D-Erythrose 4-phosphate  (cytosol)
   Genes: EC2735000_RS15970 or EC2735000_RS11650
   MetaNetX MNXR2186

8. Transketolase (TKT2), EC 2.2.1.1
   D-Erythrose 4-phosphate + D-xylulose 5-phosphate(2-) <=> D-Fructose 6-phosphate + Glyceraldehyde 3-phosphate  (cytosol)
   Genes: 1116008.3.2610_42.peg or 1116008.3.3116_42.peg
   KEGG R01830; MetaNetX MNXR104869

9. D-xylulose-5-phosphate:thiamin diphosphate glycolaldehydetransferase (TDPGAT)
   H+ + Thiamine diphosphate + D-xylulose 5-phosphate(2-) <=> alpha,beta-Dihydroxyethyl-ThDP + Glyceraldehyde 3-phosphate  (cytosol)
   Genes: WP_000006822.1

10. Transketolase (TKT1), EC 2.2.1.1
   alpha-D-Ribose 5-phosphate + D-xylulose 5-phosphate(2-) <=> Glyceraldehyde 3-phosphate + Sedoheptulose 7-phosphate  (cytosol)
   Genes: 1116008.3.2610_42.peg or 1116008.3.3116_42.peg
   MetaNetX MNXR104868

11. ATPSedoheptulose 7-phosphate 1-phosphotransferase (PFK_3), EC 2.7.1.11
   ATP + Sedoheptulose 7-phosphate => ADP + H+ + Sedoheptulose 1,7-bisphosphate  (cytosol)
   Genes: EC2735000_RS22140
   MetaNetX MNXR4174

12. Phosphogluconate Dehydrogenase (GND), EC 1.1.1.351, 1.1.1.44
   6-Phospho-D-gluconate + NADP+ => CO2 + NADPH + D-ribulose 5-phosphate(2-)  (cytosol)
   Genes: 1116008.3.2202_18.peg
   Rhea 10119; KEGG R01528; MetaNetX MNXR100389

13. Ribulose 5-Phosphate 3-Epimerase (RPE), EC 5.1.3.1
   D-ribulose 5-phosphate(2-) <=> D-xylulose 5-phosphate(2-)  (cytosol)
   Genes: WP_000816280.1 or EC2735000_RS19050
   KEGG R01529; MetaNetX MNXR104083

14. Ribose-5-Phosphate Isomerase (RPI), EC 5.3.1.6
   alpha-D-Ribose 5-phosphate <=> D-ribulose 5-phosphate(2-)  (cytosol)
   Genes: 1116008.3.4479_40.peg
   MetaNetX MNXR104084

15. Deoxyribokinase (DRBK), EC 2.7.1.15
   ATP + 2-deoxy-D-ribose => 2-deoxy-D-ribose 5-phosphate(2-) + ADP + H+  (cytosol)
   Genes: WP_001300603.1 or WP_000350265.1 or EC2735000_RS16430 or EC2735000_RS21105 or WP_000621656.1
   Rhea 30874; KEGG R02750; MetaNetX MNXR97781

16. 2-Deoxy-D-Ribose 1-Phosphate 1, 5-Phosphomutase Ec:5.4.2.7 (r0570)
   2-Deoxy-D-ribose 1-phosphate <=> 2-deoxy-D-ribose 5-phosphate(2-)  (cytosol)
   Genes: (WP_000816471.1 or EC2735000_RS24560 or WP_000090624.1) or EC2735000_RS23445
   MetaNetX MNXR4396

17. glucose 6-phosphate dehydrogenase (G6PDH2)
   D-Glucose 6-phosphate + NADP+ => 6-phospho-D-glucono-1,5-lactone + H+ + NADPH  (cytosol)
   Genes: WP_000301727.1 or EC2735000_RS10285

18. 6-Phosphogluconolactonase (PGL), EC 3.1.1.31
   6-phospho-D-glucono-1,5-lactone + H2O => 6-Phospho-D-gluconate + H+  (cytosol)
   Genes: 1116008.3.749_32.peg
   Rhea 12559; KEGG R02035; MetaNetX MNXR102539

19. Glucose dehydrogenase (ubiquinone-8 as acceptor), periplasmatic (GLCDepp)
   D-glucose [periplasm] + H2O [periplasm] + Ubiquinone-8 [cytosol] => D-gluconate [periplasm] + H+ [periplasm] + Ubiquinol-8 [cytosol]

20. D-glucose:ubiquinone oxidoreductase (GLUORi)
   D-glucose + Ubiquinone-8 => Gluconolactone + Ubiquinol-8  (cytosol)
   Genes: WP_001356088.1

21. beta-D-Glucose:quinone 1-oxoreductase (menaquinone) (GNOXmq)
   beta D-glucose + Menaquinone 8 <=> Gluconolactone + Menaquinol 8  (cytosol)
   Genes: 1116008.3.119_17.peg

22. beta-D-Glucose:quinone 1-oxoreductase (ubiquinone), irreversible (GNOXuqi)
   beta D-glucose + Ubiquinone-8 => Gluconolactone + Ubiquinol-8  (cytosol)
   Genes: 1116008.3.119_17.peg

23. ATP:Sedoheptulose 1-Phosphotransferase (HMR_9800), EC 2.7.1.3
   Sedoheptulose + ATP <=> Sedoheptulose 1-phosphate + ADP + H+  (cytosol)
   Genes: EC2735000_RS18740
   KEGG R03819

24. L-idonate 5-dehydrogenase (IDOND), EC 1.1.1.264
   5-Dehydro-D-gluconate + H+ + NADH <=> L-Idonate + NAD+  (cytosol)
   MetaNetX MNXR21918

25. Phosphopentomutase (PPM), EC 5.4.2.-, 5.4.2.2, 5.4.2.7
   alpha-D-Ribose 1-phosphate <=> alpha-D-Ribose 5-phosphate  (cytosol)
   Genes: (WP_000090624.1 or EC2735000_RS24560 or WP_000816471.1) or (EC2735000_RS07545 or WP_000775799.1) or EC2735000_RS23445
   MetaNetX MNXR103115

26. Phosphoribosylpyrophosphate Synthetase (PRPPS), EC 2.7.6.1
   ATP + alpha-D-Ribose 5-phosphate <=> AMP + H+ + 5-Phospho-alpha-D-ribose 1-diphosphate  (cytosol)
   Genes: EC2735000_RS06950 or WP_001298109.1
   MetaNetX MNXR103215

27. Ribokinase (RBK), EC 2.7.1.15
   ATP + D-ribose => ADP + H+ + alpha-D-Ribose 5-phosphate  (cytosol)
   Genes: EC2735000_RS21105 or WP_000621656.1 or WP_000350265.1 or EC2735000_RS16430 or WP_001300603.1
   MetaNetX MNXR103431

28. D-Ribulokinase (RBK_D), EC 2.7.1.47
   ATP + D-ribulose => ADP + H+ + D-ribulose 5-phosphate(2-)  (cytosol)
   Genes: (WP_001716116.1 or EC2735000_RS00305) or (EC2735000_RS11685 or WP_001195588.1)

29. L-ribulokinase (L-ribulose) (RBK_L1), EC 2.7.1.16
   ATP + L-Ribulose => ADP + H+ + L-Ribulose 5-phosphate  (cytosol)
   Genes: WP_001716116.1 or EC2735000_RS00305
   MetaNetX MNXR5448

30. Xylulokinase (XYLK), EC 2.7.1.17
   ATP + D-xylulose => ADP + H+ + D-xylulose 5-phosphate(2-)  (cytosol)
   Genes: EC2735000_RS20065
   KEGG R01639; MetaNetX MNXR105255